One subsystem of AGORA2 Streptococcus mutans 1SM1, a genome-scale metabolic model of Streptococcus mutans 1SM1, version 2.01: 8 reactions and 9 genes.

1. Alanine Racemase, EC 5.1.1.1
   L-alanine <-> D-alanine  (cytosol)
   Genes: 857151.3.806.peg

2. D-alanine--D-alanine ligase (EC 6.3.2.4)
   2 D-alanine + ATP -> ADP + D-Alanyl-D-alanine + proton + hydrogenphosphate  (cytosol)

3. N-Acetyl-L-Aspartate Amidohydrolase, EC 3.5.1.15
   N-acetyl-L-aspartate(2-) + Water -> Acetate + L-aspartate  (cytosol)
   Genes: SMU21_RS05620

4. Argininosuccinate Synthase, EC 6.3.4.5
   L-aspartate + ATP + L-citrulline -> AMP + N(omega)-(L-Arginino)succinate + proton + Diphosphate  (cytosol)
   Genes: 857151.3.337_23.peg

5. Argininosuccinate Lyase, EC 4.3.2.1
   N(omega)-(L-Arginino)succinate <-> L-arginine + Fumarate  (cytosol)
   Genes: 857151.3.20_25.peg or 857151.3.336_26.peg

6. Asparagine Synthase (Glutamine-Hydrolysing), EC 6.3.5.4
   L-aspartate + ATP + L-glutamine + Water -> AMP + L-asparagine + L-glutamate + proton + Diphosphate  (cytosol)

7. L-Asparagine Amidohydrolase / Cyanoamino Acid Metabolism / Nitrogen Metabolism Ec:3.5.1.1 Ec:3.5.1.38
   L-asparagine + Water -> L-aspartate + Ammonium  (cytosol)
   Genes: 857151.3.803_15.peg

8. Aspartate Transaminase, EC 2.6.1.1
   2-Oxoglutarate + L-aspartate <-> L-glutamate + Oxaloacetate  (cytosol)
   Genes: 857151.3.1484.peg or 857151.3.547.peg or 857151.3.662.peg

Subsystem: Alanine and aspartate metabolism